L-methionine biosynthesis II (plants) in Brevundimonas naejangsanensis
Subsystem of Brevundimonas-naejangsanensis (paromita98/RECONSTRUCTION-OF-GENOME-SCALE-METABOLIC-MODEL), a genome-scale metabolic model of Brevundimonas naejangsanensis. It holds 19 reactions and 9 genes.

1. ATP:L-homoserine O-phosphotransferase, EC 2.7.1.39
   ATP + L-Homoserine -> H+ + ADP + O-Phospho-L-homoserine  (cytosol)
   Genes: NZ_CP032707_1_453837_452899

2. O-phosphorylhomoserine:selenocysteine Se-(3-amino-3-carboxypropyl)transferase, EC 2.5.1.48
   O-Phospho-L-homoserine + Selenocysteine -> Phosphate + Selenocystathionine  (cytosol)
   Genes: NZ_CP032707_1_2207082_2208209 or NZ_CP032707_1_457314_458420

3. Selenocystathionine L-homocysteine-lyase (deaminating), EC 4.4.1.13, 4.4.1.6, 4.4.1.8
   H2O + Selenocystathionine -> Pyruvate + NH3 + Selenohomocysteine  (cytosol)
   Genes: NZ_CP032707_1_2831285_2832376

4. L-Cystine L-Cysteine-lyase (deaminating), EC 4.4.1.1, 4.2.1.15
   H2O + L-Cystine <-> Pyruvate + NH3 + Thiocysteine  (cytosol)
   Genes: NZ_CP032707_1_117154_118422 or NZ_CP032707_1_2207085_2208209 or NZ_CP032707_1_2831237_2832364 or NZ_CP032707_1_457311_458441 or NZ_CP032707_1_954593_955837

5. 5-methyltetrahydropteroyltri-L-glutamate:L-selenohomocysteine Se-methyltransferase, EC 2.1.1.14
   5-Methyltetrahydropteroyltri-L-glutamate + Selenohomocysteine <-> Tetrahydropteroyltri-L-glutamate + Selenomethionine  (cytosol)

6. O-Acetylhomoserine succinate-lyase (adding cysteine), EC 2.5.1.48
   Selenocysteine + O-Acetylhomoserine <-> H+ + Acetate + Selenocystathionine  (cytosol)
   Genes: NZ_CP032707_1_2207082_2208209 or NZ_CP032707_1_457314_458420

7. O-Acetyl-L-homoserine succinate-lyase (adding cysteine), EC 2.5.1.48
   O-Acetyl-L-homoserine + L-Cysteine <-> H+ + Acetate + Cystathionine  (cytosol)
   Genes: NZ_CP032707_1_2207082_2208209 or NZ_CP032707_1_457314_458420

8. Cystathionine L-homocysteine-lyase (deaminating), EC 4.4.1.13, 4.4.1.6, 4.4.1.8
   H2O + Cystathionine -> Pyruvate + NH3 + Homocysteine  (cytosol)
   Genes: NZ_CP032707_1_2831285_2832376

9. 5-Methyltetrahydropteroyltri-L-glutamate:L-homocysteine S-methyltransferase, EC 2.1.1.14
   Homocysteine + 5-Methyltetrahydropteroyltri-L-glutamate -> L-Methionine + Tetrahydropteroyltri-L-glutamate  (cytosol)

10. O4-succinyl-L-homoserine:hydrogen sulfide S-(3-amino-3-carboxypropyl)transferase, EC 2.5.1.48
   H2S + O-Succinyl-L-homoserine <-> Succinate + Homocysteine  (cytosol)
   Genes: NZ_CP032707_1_2207082_2208209 or NZ_CP032707_1_457314_458420

11. O-Succinyl-L-homoserine succinate-lyase (adding cysteine), EC 2.5.1.48
   H+ + Succinate + Cystathionine <-> L-Cysteine + O-Succinyl-L-homoserine  (cytosol)
   Genes: NZ_CP032707_1_2207082_2208209 or NZ_CP032707_1_457314_458420

12. L-Cysteine hydrogen-sulfide-lyase (deaminating; pyruvate-forming), EC 4.4.1.1, 4.2.1.15
   H2O + L-Cysteine -> H+ + Pyruvate + NH3 + H2S  (cytosol)
   Genes: NZ_CP032707_1_117154_118422 or NZ_CP032707_1_2207085_2208209 or NZ_CP032707_1_2831237_2832364 or NZ_CP032707_1_457311_458441 or NZ_CP032707_1_954593_955837

13. O-Succinyl-L-homoserine succinate-lyase (adding cysteine), EC 2.5.1.48
   L-Cysteine + O-Succinyl-L-homoserine <-> H+ + Succinate + (2R)-2-azaniumyl-4-{[(2R)-2-azaniumyl-2-carboxylatoethyl]sulfanyl}butanoate  (cytosol)
   Genes: NZ_CP032707_1_2207082_2208209 or NZ_CP032707_1_457314_458420

14. O4-succinyl-L-homoserine:L-selenocysteine Se-(3-amino-3-carboxypropyl)transferase, EC 2.5.1.48
   Selenocysteine + O-Succinylhomoserine <-> H+ + Succinate + Selenocystathionine  (cytosol)
   Genes: NZ_CP032707_1_2207082_2208209 or NZ_CP032707_1_457314_458420

15. O-phosphorylhomoserine:selenocysteine Se-(3-amino-3-carboxypropyl)transferase, EC 2.5.1.48
   Selenocysteine + O-Phosphorylhomoserine <-> Phosphate + H+ + Selenocystathionine  (cytosol)
   Genes: NZ_CP032707_1_2207082_2208209 or NZ_CP032707_1_457314_458420

16. L-cystathionine L-homocysteine-lyase (deaminating; pyruvate-forming), EC 4.4.1.13, 4.4.1.6, 4.4.1.8
   H2O + (2R)-2-azaniumyl-4-{[(2R)-2-azaniumyl-2-carboxylatoethyl]sulfanyl}butanoate -> Pyruvate + NH3 + Homocysteine  (cytosol)
   Genes: NZ_CP032707_1_2831285_2832376

17. O-succinylhomoserine lyase (methanethiol), EC 2.5.1.48
   MTTL + O-Succinyl-L-homoserine -> H+ + L-Methionine + Succinate  (cytosol)
   Genes: NZ_CP032707_1_2207082_2208209 or NZ_CP032707_1_457314_458420

18. S-Alkyl-L-cysteine alkylthiol-lyase (deaminating), EC 4.4.1.13, 4.4.1.6, 4.4.1.8
   H2O + H+ + S-Alkyl-L-cysteine -> Pyruvate + NH3 + Alkyl thiol  (cytosol)
   Genes: NZ_CP032707_1_2831285_2832376

19. RS-CH2-CH(NH3+)COO- thiol-lyase (deaminating), EC 4.4.1.13, 4.4.1.6, 4.4.1.8
   H2O + H+ + S-Aryl-L-cysteine -> Pyruvate + NH3 + RSH  (cytosol)
   Genes: NZ_CP032707_1_2831285_2832376

Genes: NZ_CP032707_1_117154_118422, NZ_CP032707_1_2207085_2208209, NZ_CP032707_1_2831237_2832364, NZ_CP032707_1_457311_458441, NZ_CP032707_1_954593_955837, NZ_CP032707_1_2831285_2832376, NZ_CP032707_1_453837_452899, NZ_CP032707_1_2207082_2208209, NZ_CP032707_1_457314_458420